A KEGG organism pathway
Organism: Mycolicibacterium vanbaalenii (Prokaryotes > Bacteria > Actinomycetota > Mycolicibacterium) (part 6 of 10)
The steps and any description are KEGG's general ones. This genome's genes are matched to them by orthology.

Further reactions
- D-Glycerate <=> 2-Phospho-D-glycerate. D-Glycerate + ATP <=> 2-Phospho-D-glycerate + ADP (R08572, EC 2.7.1.165). Catalysed by glycerate 2-kinase: Mvan_3569.
- 2-Phosphoglycolate <=> Glycolate. 2-Phosphoglycolate + H2O <=> Glycolate + Orthophosphate (R01334, EC 3.1.3.18). Catalysed by phosphoglycolate phosphatase: Mvan_0053, Mvan_3621.
- Glycolate + Oxygen <=> Glyoxylate + Hydrogen peroxide (R00475, EC 1.1.3.15). Catalysed by glycolate dehydrogenase FAD-linked subunit: Mvan_4464.
- 3-Ketoglutaryl-[acp] methyl ester <=> 3-Hydroxyglutaryl-[acp] methyl ester. 3-Ketoglutaryl-[acp] methyl ester + NADPH + H+ <=> 3-Hydroxyglutaryl-[acp] methyl ester + NADP+ (R10116, EC 1.1.1.100). Catalysed by 3-oxoacyl-[acyl-carrier protein] reductase: Mvan_0259, Mvan_0607, Mvan_1975, Mvan_1991, Mvan_3989, Mvan_4209, Mvan_4228, Mvan_4643, Mvan_5573, Mvan_5843.
- 3-Ketopimeloyl-[acp] methyl ester <=> 3-Hydroxypimeloyl-[acp] methyl ester. 3-Ketopimeloyl-[acp] methyl ester + NADPH + H+ <=> 3-Hydroxypimeloyl-[acp] methyl ester + NADP+ (R10120, EC 1.1.1.100). Catalysed by 3-oxoacyl-[acyl-carrier protein] reductase: Mvan_0259, Mvan_0607, Mvan_1975, Mvan_1991, Mvan_3989, Mvan_4209, Mvan_4228, Mvan_4643, Mvan_5573, Mvan_5843.
- D-Ribulose 1-phosphate <=> Glycerone phosphate. D-Ribulose 1-phosphate <=> Glycerone phosphate + Glycolaldehyde (R12696, EC 4.1.2.17). Catalysed by L-fuculose-phosphate aldolase: Mvan_0451.
- 2-Methoxy-6-all-trans-polyprenyl-1,4-benzoquinol <=> 5-Methoxy-2-methyl-3-(all-trans-polyprenyl)benzene-1,4-diol. S-Adenosyl-L-methionine + 2-Methoxy-6-all-trans-polyprenyl-1,4-benzoquinol <=> S-Adenosyl-L-homocysteine + 5-Methoxy-2-methyl-3-(all-trans-polyprenyl)benzene-1,4-diol (R09737, EC 2.1.1.201). Catalysed by demethylmenaquinone methyltransferase / 2-methoxy-6-polyprenyl-1,4-benzoquinol methylase: Mvan_0983.
- UDP-glucose <=> UDP-glucuronate. UDP-glucose + H2O + 2 NAD+ <=> UDP-glucuronate + 2 NADH + 2 H+ (R00286, EC 1.1.1.22). Catalysed by UDPglucose 6-dehydrogenase: Mvan_0598.
- Xylitol <=> D-Xylulose. Xylitol + NAD+ <=> D-Xylulose + NADH + H+ (R01896, EC 1.1.1.14). Catalysed by L-iditol 2-dehydrogenase: Mvan_2240, Mvan_5590.
- D-Xylulose <=> D-Xylulose 5-phosphate. ATP + D-Xylulose <=> ADP + D-Xylulose 5-phosphate (R01639, EC 2.7.1.17). Catalysed by xylulokinase: Mvan_2625, Mvan_5296.
- 2-(1,2-Epoxy-1,2-dihydrophenyl)acetyl-CoA <=> 2-Oxepin-2(3H)-ylideneacetyl-CoA (R09837, EC 5.3.3.18). Catalysed by 2-(1,2-epoxy-1,2-dihydrophenyl)acetyl-CoA isomerase: Mvan_1985, Mvan_3603, Mvan_3990.
- 3-Oxo-5,6-dehydrosuberyl-CoA <=> 5-Carboxy-2-pentenoyl-CoA. 3-Oxo-5,6-dehydrosuberyl-CoA + CoA <=> 5-Carboxy-2-pentenoyl-CoA + Acetyl-CoA (R09839, EC 2.3.1.223). Catalysed by 2-(1,2-epoxy-1,2-dihydrophenyl)acetyl-CoA isomerase: Mvan_1985, Mvan_3603, Mvan_3990.
- 5-Carboxy-2-pentenoyl-CoA <=> (3S)-3-Hydroxyadipyl-CoA. 5-Carboxy-2-pentenoyl-CoA + H2O <=> (3S)-3-Hydroxyadipyl-CoA (R06942, EC 4.2.1.17). Catalysed by enoyl-CoA hydratase: Mvan_2089, Mvan_2741, Mvan_4083, Mvan_4681; 3-hydroxyacyl-CoA dehydrogenase / enoyl-CoA hydratase / 3-hydroxybutyryl-CoA epimerase: Mvan_0915, Mvan_5066.
- (3S)-3-Hydroxyadipyl-CoA <=> 3-Oxoadipyl-CoA. (3S)-3-Hydroxyadipyl-CoA + NAD+ <=> 3-Oxoadipyl-CoA + NADH + H+ (R06941, EC 1.1.1.157, 1.1.1.35). Catalysed by 3-hydroxybutyryl-CoA dehydrogenase: Mvan_0802; 3-hydroxyacyl-CoA dehydrogenase / enoyl-CoA hydratase / 3-hydroxybutyryl-CoA epimerase: Mvan_0915, Mvan_5066.
- 3-Oxoadipyl-CoA <=> Succinyl-CoA. Succinyl-CoA + Acetyl-CoA <=> CoA + 3-Oxoadipyl-CoA (R00829, EC 2.3.1.16). Catalysed by acetyl-CoA acyltransferase: Mvan_5259, Mvan_5282, Mvan_2338, Mvan_2617, Mvan_4206, Mvan_4589, Mvan_4694.
- Pyruvate <=> L-Alanine. L-Alanine + 2-Oxoglutarate <=> Pyruvate + L-Glutamate (R00258, EC 2.6.1.2). Catalysed by alanine-synthesizing transaminase: Mvan_0618.
- 5,10-Methylenetetrahydromethanopterin <=> 5-Methyl-5,6,7,8-tetrahydromethanopterin. 5,10-Methylenetetrahydromethanopterin + Reduced coenzyme F420 <=> 5-Methyl-5,6,7,8-tetrahydromethanopterin + Coenzyme F420 (R04464, EC 1.5.98.2). Catalysed by 5,10-methylenetetrahydromethanopterin reductase: Mvan_0261, Mvan_4259.
- (6Z,9Z,12Z,15Z,18Z,21Z)-Tetracosahexaenoyl-CoA => (2E,6Z,9Z,12Z,15Z,18Z,21Z)-Tetracosaheptaenoyl-CoA. (6Z,9Z,12Z,15Z,18Z,21Z)-Tetracosahexaenoyl-CoA + Oxygen <=> (2E,6Z,9Z,12Z,15Z,18Z,21Z)-Tetracosaheptaenoyl-CoA + Hydrogen peroxide (R07934, EC 1.3.3.6). Catalysed by acyl-CoA oxidase: Mvan_3808.
- (6Z,9Z,12Z,15Z,18Z)-Tetracosapentaenoyl-CoA => (2E,6Z,9Z,12Z,15Z,18Z)-Tetracosahexaenoyl-CoA. (6Z,9Z,12Z,15Z,18Z)-Tetracosapentaenoyl-CoA + Oxygen <=> (2E,6Z,9Z,12Z,15Z,18Z)-Tetracosahexaenoyl-CoA + Hydrogen peroxide (R07950, EC 1.3.3.6). Catalysed by acyl-CoA oxidase: Mvan_3808.
- Indoleglycerol phosphate <=> Indole. Indoleglycerol phosphate <=> Indole + D-Glyceraldehyde 3-phosphate (R02340, EC 4.2.1.20). Catalysed by tryptophan synthase alpha chain: Mvan_2818; tryptophan synthase beta chain: Mvan_2817; tryptophan synthase beta chain: Mvan_2923.
- Acetate <=> Acetyl-CoA. ATP + Acetate + CoA <=> AMP + Diphosphate + Acetyl-CoA (R00235, EC 6.2.1.1). Catalysed by acetyl-CoA synthetase: Mvan_1407, Mvan_1564, Mvan_5425.
- 2-Oxo-3-hydroxy-4-phosphobutanoate <=> O-Phospho-4-hydroxy-L-threonine. O-Phospho-4-hydroxy-L-threonine + 2-Oxoglutarate <=> 2-Oxo-3-hydroxy-4-phosphobutanoate + L-Glutamate (R05085, EC 2.6.1.52). Catalysed by phosphoserine aminotransferase: Mvan_5033.
- Pyridoxine phosphate <=> Pyridoxal phosphate. Pyridoxine phosphate + Oxygen <=> Hydrogen peroxide + Pyridoxal phosphate (R00278, EC 1.4.3.5). Catalysed by pyridoxamine 5'-phosphate oxidase: Mvan_5024.
- L-4-Hydroxyphenylglycine + L-Arginine + L-Serine <=> Nocardicin G. 5 ATP + 3 L-4-Hydroxyphenylglycine + L-Arginine + L-Serine + H2O <=> 5 AMP + 5 Diphosphate + Nocardicin G + L-4-Hydroxyphenylglycyl-L-arginine (R10880). Catalysed by MbtH protein: Mvan_3842.
- 2-Dehydro-3-deoxy-6-phospho-D-gluconate <=> D-Glyceraldehyde 3-phosphate + Pyruvate (R05605, EC 4.1.2.14). Catalysed by 2-dehydro-3-deoxyphosphogluconate aldolase / (4S)-4-hydroxy-2-oxoglutarate aldolase: Mvan_4889.
- Thiamin monophosphate <=> Thiamine. Thiamin monophosphate + H2O <=> Thiamine + Orthophosphate (R02135, EC 3.1.3.1, 3.1.3.100). Catalysed by alkaline phosphatase: Mvan_3577; ribosome biogenesis GTPase / thiamine phosphate phosphatase: Mvan_1770.
- 2-trans,6-trans-Farnesal <=> Farnesoic acid. 2-trans,6-trans-Farnesal + NAD+ + H2O <=> Farnesoic acid + NADH + H+ (R08146, EC 1.2.1.3). Catalysed by aldehyde dehydrogenase (NAD+): Mvan_0105, Mvan_0240, Mvan_0904, Mvan_2005, Mvan_2226, Mvan_2878, Mvan_4156, Mvan_4953, Mvan_5157.
- L-Threonine <=> 2-Oxobutanoate. L-Threonine <=> 2-Oxobutanoate + Ammonia (R00996, EC 4.3.1.19). Catalysed by threonine dehydratase: Mvan_2783, Mvan_3022.
- L-Cystathionine <=> L-Cysteine. L-Cystathionine + H2O <=> L-Cysteine + Ammonia + 2-Oxobutanoate (R01001, EC 4.4.1.1). Catalysed by cystathionine gamma-lyase: Mvan_2142.
- (2R)-3-Sulfolactate <=> 3-Sulfopyruvate. (2R)-3-Sulfolactate + NAD+ <=> 3-Sulfopyruvate + NADH + H+ (R07136, EC 1.1.1.37). Catalysed by malate dehydrogenase: Mvan_3067.
- Homogentisate <=> 4-Maleylacetoacetate. Homogentisate + Oxygen <=> 4-Maleylacetoacetate (R02519, EC 1.13.11.5). Catalysed by homogentisate 1,2-dioxygenase: Mvan_1897.
- Propanoyl-CoA <=> Propenoyl-CoA. Propanoyl-CoA + Oxygen <=> Propenoyl-CoA + Hydrogen peroxide (R12356, EC 1.3.3.6). Catalysed by acyl-CoA oxidase: Mvan_3808.
- 3-Oxopropanoate <=> Acetyl-CoA. 3-Oxopropanoate + CoA + NAD+ <=> Acetyl-CoA + CO2 + NADH + H+ (R00705, EC 1.2.1.18, 1.2.1.27). Catalysed by malonate-semialdehyde dehydrogenase (acetylating) / methylmalonate-semialdehyde dehydrogenase: Mvan_1362, Mvan_1824.
- 3-Oxopropanoate <=> Acetyl-CoA. 3-Oxopropanoate + CoA + NADP+ <=> Acetyl-CoA + CO2 + NADPH + H+ (R00706, EC 1.2.1.18). Catalysed by malonate-semialdehyde dehydrogenase (acetylating) / methylmalonate-semialdehyde dehydrogenase: Mvan_1362, Mvan_1824.
- Acetoacetate <=> (R)-3-Hydroxybutanoate. (R)-3-Hydroxybutanoate + NAD+ <=> Acetoacetate + NADH + H+ (R01361, EC 1.1.1.30). Catalysed by 3-hydroxybutyrate dehydrogenase: Mvan_5299.
- L-Serine <=> Pyruvate. L-Serine <=> Pyruvate + Ammonia (R00220, EC 4.3.1.19). Catalysed by threonine dehydratase: Mvan_2783, Mvan_3022.
- 3-Aminopropanal <=> beta-Alanine. 3-Aminopropanal + NAD+ + H2O <=> beta-Alanine + NADH + H+ (R00904, EC 1.2.1.3). Catalysed by aldehyde dehydrogenase (NAD+): Mvan_0105, Mvan_0240, Mvan_0904, Mvan_2005, Mvan_2226, Mvan_2878, Mvan_4156, Mvan_4953, Mvan_5157.
- 8-Amino-7-(carboxyamino)nonanoate <=> Dethiobiotin. 8-Amino-7-(carboxyamino)nonanoate + ATP <=> Dethiobiotin + ADP + Orthophosphate (R12934, EC 6.3.3.3). Catalysed by dethiobiotin synthetase: Mvan_2790.
- D-Glucose 1-phosphate <=> CDP-glucose. CTP + D-Glucose 1-phosphate <=> Diphosphate + CDP-glucose (R00956, EC 2.7.7.33). Catalysed by glucose-1-phosphate cytidylyltransferase: Mvan_0216.
- 1D-myo-Inositol 3-phosphate <=> myo-Inositol. 1D-myo-Inositol 3-phosphate + H2O <=> myo-Inositol + Orthophosphate (R01187, EC 3.1.3.25). Catalysed by myo-inositol-1(or 4)-monophosphatase: Mvan_2463, Mvan_2809.
- D-Galactose <=> alpha-D-Galactose (R10619, EC 5.1.3.3). Catalysed by aldose 1-epimerase: Mvan_0638.
- 2-Oxo-2,3-dihydrofuran-5-acetate <=> 3-Oxoadipate. 2-Oxo-2,3-dihydrofuran-5-acetate + H2O <=> 3-Oxoadipate (R02991, EC 3.1.1.24). Catalysed by 3-oxoadipate enol-lactonase / 4-carboxymuconolactone decarboxylase: Mvan_0563.
- sn-Glycerol 3-phosphate <=> 1-Acyl-sn-glycerol 3-phosphate. sn-Glycerol 3-phosphate + Acyl-CoA <=> 1-Acyl-sn-glycerol 3-phosphate + CoA (R00851, EC 2.3.1.15). Catalysed by glycerol-3-phosphate O-acyltransferase: Mvan_4074.
- 1-Acyl-sn-glycerol 3-phosphate <=> Phosphatidate. Phosphatidate + CoA <=> 1-Acyl-sn-glycerol 3-phosphate + Acyl-CoA (R02241, EC 2.3.1.51). Catalysed by 1-acyl-sn-glycerol-3-phosphate acyltransferase: Mvan_3544.
- 1,2-Diacyl-sn-glycerol <=> Triacylglycerol. Triacylglycerol + CoA <=> 1,2-Diacyl-sn-glycerol + Acyl-CoA (R02251, EC 2.3.1.20). Catalysed by wax synthase / diacylglycerol O-acyltransferase: Mvan_0228, Mvan_0444, Mvan_1065, Mvan_1764, Mvan_2253, Mvan_2903, Mvan_3601, Mvan_4076, Mvan_4103, Mvan_4104, Mvan_4224, Mvan_4722, Mvan_5773; diacylglycerol O-acyltransferase / trehalose O-mycolyltransferase / mycolyltransferase Ag85: Mvan_1190, Mvan_1902, Mvan_2954, Mvan_3061, Mvan_5560, Mvan_5645, Mvan_5880.
- 2,5-Dioxopentanoate <=> 2-Oxoglutarate. 2,5-Dioxopentanoate + NADP+ + H2O <=> 2-Oxoglutarate + NADPH + H+ (R00264, EC 1.2.1.26, 1.2.1.3). Catalysed by aldehyde dehydrogenase (NAD+): Mvan_0105, Mvan_0240, Mvan_0904, Mvan_2005, Mvan_2226, Mvan_2878, Mvan_4156, Mvan_4953, Mvan_5157; 2,5-dioxopentanoate dehydrogenase: Mvan_1031.
- delta-Carotene <=> alpha-Carotene (R06962, EC 5.5.1.19). Catalysed by lycopene beta-cyclase: Mvan_5914.
- 3-(Methylthio)propanoate <=> 3-(Methylthio)propanoyl-CoA. ATP + 3-(Methylthio)propanoate + CoA <=> AMP + Diphosphate + 3-(Methylthio)propanoyl-CoA (R10820, EC 6.2.1.44). Catalysed by 3-(methylthio)propionyl---CoA ligase: Mvan_5172.
- 4,5-Dihydroxyphthalate <=> 3,4-Dihydroxybenzoate. 4,5-Dihydroxyphthalate <=> 3,4-Dihydroxybenzoate + CO2 (R01635, EC 4.1.1.55). Catalysed by 4,5-dihydroxyphthalate decarboxylase: Mvan_3157.
- Malonyl-CoA <=> 6-Methylsalicylate. Acetyl-CoA + 3 Malonyl-CoA + NADPH + H+ <=> 6-Methylsalicylate + 4 CoA + 3 CO2 + NADP+ + H2O (R07253, EC 2.3.1.165). Catalysed by 6-methylsalicylic acid synthase: Mvan_3852.
- L-Arogenate <=> L-Phenylalanine. L-Arogenate <=> L-Phenylalanine + H2O + CO2 (R00691, EC 4.2.1.51). Catalysed by prephenate dehydratase: Mvan_5662.
- L-Glutamate 5-semialdehyde <=> L-Glutamate. L-Glutamate 5-semialdehyde + NADP+ + H2O <=> L-Glutamate + NADPH + H+ (R13148, EC 1.2.1.88). Catalysed by 1-pyrroline-5-carboxylate dehydrogenase: Mvan_4526.
- UDP-glucose <=> UDP-6-sulfoquinovose. UDP-glucose + Sulfite <=> UDP-6-sulfoquinovose + H2O (R05775, EC 3.13.1.1). Catalysed by UDP-sulfoquinovose synthase: Mvan_5143.
- O-Acetyl-L-serine + Hydrogen sulfide <=> L-Cysteine. O-Acetyl-L-serine + Hydrogen sulfide <=> L-Cysteine + Acetate (R00897, EC 2.5.1.47). Catalysed by cysteine synthase: Mvan_5444.
- Betaine aldehyde <=> Betaine. Betaine aldehyde + NAD+ + H2O <=> Betaine + NADH + 2 H+ (R02565, EC 1.2.1.8). Catalysed by betaine-aldehyde dehydrogenase: Mvan_1572, Mvan_2580.
- Betaine aldehyde <=> Betaine. Betaine aldehyde + NADP+ + H2O <=> Betaine + NADPH + 2 H+ (R02566, EC 1.2.1.8). Catalysed by betaine-aldehyde dehydrogenase: Mvan_1572, Mvan_2580.
- Nitrite <=> Ammonia. Ammonia + 3 NADP+ + 2 H2O <=> Nitrite + 3 NADPH + 3 H+ (R00789, EC 1.7.1.4). Catalysed by nitrite reductase [NAD(P)H] small subunit: Mvan_3495; nitrite reductase [NAD(P)H] large subunit: Mvan_3494.
- Hexadecanoic acid <=> Palmitoyl-CoA. ATP + Hexadecanoic acid + CoA <=> AMP + Palmitoyl-CoA + Diphosphate (R01280, EC 6.2.1.3). Catalysed by long-chain-fatty-acid---CoA ligase: Mvan_0943, Mvan_1594, Mvan_3549, Mvan_4256, Mvan_5064.
- Ubiquinone + NADH + H+ => Ubiquinol + NAD+. Ubiquinone + NADH + H+ + 4 H+ <=> Ubiquinol + NAD+ + 4 H+ (R11945, EC 7.1.1.2). Catalysed by NADH-quinone oxidoreductase subunit A: Mvan_1885; NADH-quinone oxidoreductase subunit B: Mvan_1884; NADH-quinone oxidoreductase subunit C: Mvan_1883; NADH-quinone oxidoreductase subunit D: Mvan_1882; NADH-quinone oxidoreductase subunit E: Mvan_1881; NADH-quinone oxidoreductase subunit F: Mvan_1880; NADH-quinone oxidoreductase subunit G: Mvan_1879; NADH-quinone oxidoreductase subunit H: Mvan_1878; NADH-quinone oxidoreductase subunit I: Mvan_1877; NADH-quinone oxidoreductase subunit J: Mvan_1876; NADH-quinone oxidoreductase subunit K: Mvan_1875; NADH-quinone oxidoreductase subunit L: Mvan_1874; NADH-quinone oxidoreductase subunit M: Mvan_1873; NADH-quinone oxidoreductase subunit N: Mvan_1872.
- D-Ribose 5-phosphate <=> 5-Phospho-alpha-D-ribose 1-diphosphate. ATP + D-Ribose 5-phosphate <=> AMP + 5-Phospho-alpha-D-ribose 1-diphosphate (R01049, EC 2.7.6.1). Catalysed by ribose-phosphate pyrophosphokinase: Mvan_4783.
- Anthranilate <=> Catechol. Anthranilate + Oxygen + NADH + H+ <=> Catechol + Ammonia + CO2 + NAD+ (R00823, EC 1.14.12.1). Catalysed by anthranilate 1,2-dioxygenase large subunit: Mvan_0492; anthranilate 1,2-dioxygenase small subunit: Mvan_0493.
- Anthranilate <=> Catechol. Anthranilate + Oxygen + NADPH + H+ <=> Catechol + Ammonia + CO2 + NADP+ (R00825, EC 1.14.12.1). Catalysed by anthranilate 1,2-dioxygenase large subunit: Mvan_0492; anthranilate 1,2-dioxygenase small subunit: Mvan_0493.
- D-Ribose 5-phosphate + D-Glyceraldehyde 3-phosphate + L-Glutamine <=> Pyridoxal phosphate. D-Ribose 5-phosphate + D-Glyceraldehyde 3-phosphate + L-Glutamine <=> Pyridoxal phosphate + L-Glutamate + 3 H2O + Orthophosphate (R10089, EC 4.3.3.6). Catalysed by pyridoxal 5'-phosphate synthase pdxS subunit: Mvan_2564; pyridoxal 5'-phosphate synthase pdxT subunit: Mvan_2566.
- 2-Oxoadipate <=> Glutaryl-CoA. 2-Oxoadipate + CoA + NAD+ <=> Glutaryl-CoA + CO2 + NADH + H+ (R01933, EC 1.2.1.-). Catalysed by dihydrolipoyl dehydrogenase: Mvan_0794.
- Malonyl-[acyl-carrier protein] + Hexadecanoyl-[acp] <=> 3-Oxostearoyl-[acp]. Hexadecanoyl-[acp] + Malonyl-[acyl-carrier protein] <=> 3-Oxostearoyl-[acp] + Acyl-carrier protein + CO2 (R07762, EC 2.3.1.-). Catalysed by fatty acid synthase, bacteria type: Mvan_4125.
- 3-Oxostearoyl-[acp] <=> (3R)-3-Hydroxyoctadecanoyl-[acyl-carrier protein]. 3-Oxostearoyl-[acp] + NADPH + H+ <=> (3R)-3-Hydroxyoctadecanoyl-[acyl-carrier protein] + NADP+ (R07763, EC 1.1.1.100, 2.3.1.-). Catalysed by 3-oxoacyl-[acyl-carrier protein] reductase: Mvan_0259, Mvan_0607, Mvan_1975, Mvan_1991, Mvan_3989, Mvan_4209, Mvan_4228, Mvan_4643, Mvan_5573, Mvan_5843; fatty acid synthase, bacteria type: Mvan_4125.
- (3R)-3-Hydroxyoctadecanoyl-[acyl-carrier protein] <=> (2E)-Octadecenoyl-[acp]. (3R)-3-Hydroxyoctadecanoyl-[acyl-carrier protein] <=> (2E)-Octadecenoyl-[acp] + H2O (R07764, EC 2.3.1.-). Catalysed by fatty acid synthase, bacteria type: Mvan_4125.
- (2E)-Octadecenoyl-[acp] <=> Octadecanoyl-[acyl-carrier protein]. (2E)-Octadecenoyl-[acp] + NADH + H+ <=> Octadecanoyl-[acyl-carrier protein] + NAD+ (R07765, EC 1.3.1.9, 2.3.1.-). Catalysed by enoyl-[acyl-carrier protein] reductase II: Mvan_5586; fatty acid synthase, bacteria type: Mvan_4125.
- Retinol <=> Retinal. Retinol + NAD+ <=> Retinal + NADH + H+ (R02124, EC 1.1.1.1). Catalysed by alcohol dehydrogenase: Mvan_0669; S-(hydroxymethyl)glutathione dehydrogenase / alcohol dehydrogenase: Mvan_5164; alcohol dehydrogenase, propanol-preferring: Mvan_3073, Mvan_5450.
- CoA <=> Acyl-carrier protein. CoA + Apo-[acyl-carrier protein] <=> Adenosine 3',5'-bisphosphate + Acyl-carrier protein (R01625, EC 2.7.8.7). Catalysed by holo-[acyl-carrier protein] synthase: Mvan_4124; enterobactin synthetase component D / holo-[acyl-carrier protein] synthase: Mvan_2328.
- Acyl-carrier protein <=> Pantetheine 4'-phosphate. Acyl-carrier protein + H2O <=> Pantetheine 4'-phosphate + Apo-[acyl-carrier protein] (R01623, EC 3.1.4.14). Catalysed by [acyl-carrier-protein] phosphodiesterase: Mvan_2327.
- Pantetheine 4'-phosphate <=> Dephospho-CoA. Dephospho-CoA + H2O <=> Pantetheine 4'-phosphate + AMP (R03036, EC 3.6.1.9). Catalysed by nucleoside triphosphate diphosphatase: Mvan_4776.
- Hexadecanoyl-[acp] <=> Hexadecenoyl-[acyl-carrier protein]. Hexadecanoyl-[acp] + 2 Reduced ferredoxin + Oxygen + 2 H+ <=> Hexadecenoyl-[acyl-carrier protein] + 2 Oxidized ferredoxin + 2 H2O (R08161, EC 1.14.19.2). Catalysed by acyl-[acyl-carrier protein] desaturase: Mvan_5085, Mvan_5927; acyl-[acyl-carrier protein] desaturase: Mvan_4653.
- Hexadecanoyl-[acp] <=> Palmitoyl-CoA. Hexadecanoyl-[acp] + CoA <=> Palmitoyl-CoA + Acyl-carrier protein (R10700, EC 2.3.1.-). Catalysed by fatty acid synthase, bacteria type: Mvan_4125.
- Acetoacetyl-CoA <=> Acetoacetate. Succinyl-CoA + Acetoacetate <=> Succinate + Acetoacetyl-CoA (R00410, EC 2.8.3.5). Catalysed by 3-oxoacid CoA-transferase subunit A: Mvan_4893; 3-oxoacid CoA-transferase subunit B: Mvan_4892.
- Acetoacetyl-CoA <=> Acetoacetate. ATP + Acetoacetate + CoA <=> AMP + Diphosphate + Acetoacetyl-CoA (R01357, EC 6.2.1.16). Catalysed by acetoacetyl-CoA synthetase: Mvan_5298.
- Acetoacetyl-CoA <=> (S)-3-Hydroxybutanoyl-CoA. (S)-3-Hydroxybutanoyl-CoA + NADP+ <=> Acetoacetyl-CoA + NADPH + H+ (R01976, EC 1.1.1.157). Catalysed by 3-hydroxybutyryl-CoA dehydrogenase: Mvan_0802.
- (S)-3-Hydroxybutanoyl-CoA <=> (R)-3-Hydroxybutanoyl-CoA (R03276, EC 5.1.2.3). Catalysed by 3-hydroxyacyl-CoA dehydrogenase / enoyl-CoA hydratase / 3-hydroxybutyryl-CoA epimerase: Mvan_0915, Mvan_5066.
- 3-Oxopropanoate <=> beta-Alanine. beta-Alanine + 2-Oxoglutarate <=> 3-Oxopropanoate + L-Glutamate (R00908, EC 2.6.1.19, 2.6.1.55). Catalysed by 4-aminobutyrate aminotransferase / (S)-3-amino-2-methylpropionate transaminase / 5-aminovalerate transaminase: Mvan_1858, Mvan_2581; taurine---2-oxoglutarate transaminase: Mvan_1823, Mvan_5776.
- Propanoyl-CoA <=> Propanoyl phosphate. Propanoyl-CoA + Orthophosphate <=> Propanoyl phosphate + CoA (R00921, EC 2.3.1.8). Catalysed by phosphate acetyltransferase: Mvan_0700.
- Propanoyl-CoA <=> 2-Methylacetoacetyl-CoA. Propanoyl-CoA + Acetyl-CoA <=> CoA + 2-Methylacetoacetyl-CoA (R00927, EC 2.3.1.16). Catalysed by acetyl-CoA acyltransferase: Mvan_5259, Mvan_5282, Mvan_2338, Mvan_2617, Mvan_4206, Mvan_4589, Mvan_4694.
- Propanoyl-CoA <=> Enzyme N6-(S-propyldihydrolipoyl)lysine. Propanoyl-CoA + Enzyme N6-(dihydrolipoyl)lysine <=> CoA + Enzyme N6-(S-propyldihydrolipoyl)lysine (R10998, EC 2.3.1.168). Catalysed by 2-oxoisovalerate dehydrogenase E2 component (dihydrolipoyl transacylase): Mvan_4084.
- 2-Chloro-3-oxoadipate <=> 2,5-Dichloro-4-oxohex-2-enedioate. 2,5-Dichloro-4-oxohex-2-enedioate + 2 NADH + 2 H+ <=> 2-Chloro-3-oxoadipate + Hydrochloric acid + 2 NAD+ (R06848, EC 1.3.1.32). Catalysed by maleylacetate reductase: Mvan_4405.
- 2,5-Dichloro-4-oxohex-2-enedioate <=> 2,5-Dichloro-carboxymethylenebut-2-en-4-olide. 2,5-Dichloro-carboxymethylenebut-2-en-4-olide + H2O <=> 2,5-Dichloro-4-oxohex-2-enedioate (R06835, EC 3.1.1.45). Catalysed by carboxymethylenebutenolidase: Mvan_3034.
- L-Glutamate <=> L-Glutamine. L-Glutamine + H2O <=> L-Glutamate + Ammonia (R00256, EC 3.5.1.2, 6.3.5.5). Catalysed by carbamoyl-phosphate synthase large subunit: Mvan_2664; carbamoyl-phosphate synthase small subunit: Mvan_2663; phosphoribosylformylglycinamidine synthase subunit PurQ / glutaminase: Mvan_5128.
- L-Glutamate <=> D-Glutamate (R00260, EC 5.1.1.3). Catalysed by glutamate racemase: Mvan_4289.
- 2-Oxoglutarate <=> L-Glutamate. 2 L-Glutamate + NADP+ <=> L-Glutamine + 2-Oxoglutarate + NADPH + H+ (R00114, EC 1.4.1.13). Catalysed by glutamate synthase (NADPH) large chain: Mvan_2822, Mvan_5698; glutamate synthase (NADPH) small chain: Mvan_2823, Mvan_5697.
- L-Glutamate <=> (S)-1-Pyrroline-5-carboxylate. (S)-1-Pyrroline-5-carboxylate + NAD+ + 2 H2O <=> L-Glutamate + NADH + H+ (R00707, EC 1.2.1.88). Catalysed by 1-pyrroline-5-carboxylate dehydrogenase: Mvan_4526.
- 2-Oxoglutarate <=> L-Glutamate. L-Glutamate + NAD+ + H2O <=> 2-Oxoglutarate + Ammonia + NADH + H+ (R00243, EC 1.4.1.2). Catalysed by glutamate dehydrogenase: Mvan_4069.
- L-erythro-4-Hydroxyglutamate <=> L-1-Pyrroline-3-hydroxy-5-carboxylate. L-1-Pyrroline-3-hydroxy-5-carboxylate + NAD+ + 2 H2O <=> L-erythro-4-Hydroxyglutamate + NADH + H+ (R04444, EC 1.2.1.88). Catalysed by 1-pyrroline-5-carboxylate dehydrogenase: Mvan_4526.
- L-erythro-4-Hydroxyglutamate <=> L-1-Pyrroline-3-hydroxy-5-carboxylate. L-1-Pyrroline-3-hydroxy-5-carboxylate + NADP+ + 2 H2O <=> L-erythro-4-Hydroxyglutamate + NADPH + H+ (R04445, EC 1.2.1.88). Catalysed by 1-pyrroline-5-carboxylate dehydrogenase: Mvan_4526.
- L-erythro-4-Hydroxyglutamate <=> L-4-Hydroxyglutamate semialdehyde. L-erythro-4-Hydroxyglutamate + NADH + H+ <=> L-4-Hydroxyglutamate semialdehyde + NAD+ + H2O (R05051, EC 1.2.1.88). Catalysed by 1-pyrroline-5-carboxylate dehydrogenase: Mvan_4526.
- Glyoxylate <=> Glycolate. Glycolate + Acceptor <=> Glyoxylate + Reduced acceptor (R00476, EC 1.1.99.14). Catalysed by glycolate dehydrogenase FAD-linked subunit: Mvan_4464.
- Hydroxypyruvate <=> 2-Hydroxy-3-oxopropanoate (R01394, EC 5.3.1.22). Catalysed by hydroxypyruvate isomerase: Mvan_4012.
- Glycine <=> L-Threonine. L-Threonine <=> Glycine + Acetaldehyde (R00751, EC 4.1.2.48). Catalysed by threonine aldolase: Mvan_1179.
- Ammonia <=> Carbamoyl phosphate. ATP + Ammonia + HCO3- <=> ADP + Carbamoyl phosphate + H2O (R00150, EC 2.7.2.2). Catalysed by carbamate kinase: Mvan_1389.
- (S)-Lactate <=> Acetate. (S)-Lactate + Oxygen <=> Acetate + CO2 + H2O (R00319, EC 1.13.12.4). Catalysed by lactate 2-monooxygenase: Mvan_2206.
- Acetate <=> Acetyl adenylate. ATP + Acetate <=> Diphosphate + Acetyl adenylate (R00316, EC 6.2.1.1). Catalysed by acetyl-CoA synthetase: Mvan_1407, Mvan_1564, Mvan_5425.
- Acetyl adenylate <=> Acetyl-CoA. Acetyl adenylate + CoA <=> AMP + Acetyl-CoA (R00236, EC 6.2.1.1). Catalysed by acetyl-CoA synthetase: Mvan_1407, Mvan_1564, Mvan_5425.
- Acetaldehyde <=> Acetate. Acetaldehyde + NAD+ + H2O <=> Acetate + NADH + H+ (R00710, EC 1.2.1.3). Catalysed by aldehyde dehydrogenase (NAD+): Mvan_0105, Mvan_0240, Mvan_0904, Mvan_2005, Mvan_2226, Mvan_2878, Mvan_4156, Mvan_4953, Mvan_5157.
- Acetaldehyde <=> Acetate. Acetaldehyde + NADP+ + H2O <=> Acetate + NADPH + H+ (R00711, EC 1.2.1.-). Catalysed by aldehyde dehydrogenase: Mvan_1468.
- Methylphosphonate <=> alpha-D-Ribose 1-methylphosphonate 5-triphosphate. ATP + Methylphosphonate <=> alpha-D-Ribose 1-methylphosphonate 5-triphosphate + Adenine (R10185, EC 2.7.8.37). Catalysed by alpha-D-ribose 1-methylphosphonate 5-triphosphate synthase subunit PhnI: Mvan_5871; alpha-D-ribose 1-methylphosphonate 5-triphosphate synthase subunit PhnH: Mvan_5872; alpha-D-ribose 1-methylphosphonate 5-triphosphate synthase subunit PhnG: Mvan_5873.
- alpha-D-Ribose 1-methylphosphonate 5-triphosphate <=> alpha-D-Ribose 1-methylphosphonate 5-phosphate. alpha-D-Ribose 1-methylphosphonate 5-triphosphate + H2O <=> alpha-D-Ribose 1-methylphosphonate 5-phosphate + Diphosphate (R10186, EC 3.6.1.63). Catalysed by alpha-D-ribose 1-methylphosphonate 5-triphosphate diphosphatase: Mvan_5867.
- alpha-D-Ribose 1-methylphosphonate 5-phosphate <=> alpha-D-Ribose 1,2-cyclic phosphate 5-phosphate. alpha-D-Ribose 1-methylphosphonate 5-phosphate + S-Adenosyl-L-methionine + Reduced acceptor <=> alpha-D-Ribose 1,2-cyclic phosphate 5-phosphate + Methane + L-Methionine + 5'-Deoxyadenosine + Acceptor (R10204, EC 4.7.1.1). Catalysed by alpha-D-ribose 1-methylphosphonate 5-phosphate C-P lyase: Mvan_5870.
- Acetyl phosphate <=> Acetate. Acetyl phosphate + H2O <=> Acetate + Orthophosphate (R00317, EC 3.6.1.7). Catalysed by acylphosphatase: Mvan_2174.
- Pyruvate <=> (S)-Lactate. (S)-Lactate + NAD+ <=> Pyruvate + NADH + H+ (R00703, EC 1.1.1.27). Catalysed by L-lactate dehydrogenase: Mvan_0439.
- Pyruvate <=> L-Cysteine. L-Cysteine + H2O <=> Hydrogen sulfide + Pyruvate + Ammonia (R00782, EC 4.4.1.1, 4.4.1.28). Catalysed by cystathionine gamma-lyase: Mvan_2142; L-cysteine desulfidase: Mvan_5444.
- L-Cystine <=> Thiocysteine. L-Cystine + H2O <=> Pyruvate + Ammonia + Thiocysteine (R02408, EC 4.4.1.1). Catalysed by cystathionine gamma-lyase: Mvan_2142.
- D-Alanine <=> D-Alanyl-D-alanine. ATP + 2 D-Alanine <=> ADP + Orthophosphate + D-Alanyl-D-alanine (R01150, EC 6.3.2.4). Catalysed by D-alanine-D-alanine ligase: Mvan_2143.
- Pyruvate <=> Mercaptopyruvate. Mercaptopyruvate + Thioredoxin <=> Hydrogen sulfide + Pyruvate + Thioredoxin disulfide (R03105, EC 2.8.1.2). Catalysed by thiosulfate/3-mercaptopyruvate sulfurtransferase: Mvan_1669, Mvan_5101, Mvan_5322.
- L-Cysteine + [Enzyme]-cysteine <=> [Enzyme]-S-sulfanylcysteine. [Enzyme]-cysteine + L-Cysteine <=> [Enzyme]-S-sulfanylcysteine + L-Alanine (R07460, EC 2.8.1.7). Catalysed by cysteine desulfurase: Mvan_2105.
- 3-Sulfino-L-alanine <=> Hypotaurine. 3-Sulfino-L-alanine <=> Hypotaurine + CO2 (R02466, EC 4.1.1.15). Catalysed by glutamate decarboxylase: Mvan_1483.
- Taurine <=> L-Cysteate. L-Cysteate <=> Taurine + CO2 (R01682, EC 4.1.1.15). Catalysed by glutamate decarboxylase: Mvan_1483.
- Taurine <=> Sulfoacetaldehyde. Taurine + 2-Oxoglutarate <=> Sulfoacetaldehyde + L-Glutamate (R01684, EC 2.6.1.55). Catalysed by taurine---2-oxoglutarate transaminase: Mvan_1823, Mvan_5776.
- Phosphoenolpyruvate <=> Pyruvate. Nucleoside triphosphate + Pyruvate <=> NDP + Phosphoenolpyruvate (R02320, EC 2.7.1.40). Catalysed by pyruvate kinase: Mvan_0632, Mvan_2824.
- Phosphoenolpyruvate <=> Enolpyruvoyl-2-diphospho-5'-guanosine. Phosphoenolpyruvate + GTP <=> Enolpyruvoyl-2-diphospho-5'-guanosine + Diphosphate (R12646, EC 2.7.7.105). Catalysed by 2-phospho-L-lactate/phosphoenolpyruvate guanylyltransferase: Mvan_2140.
- Enolpyruvoyl-2-diphospho-5'-guanosine <=> Dehydro coenzyme F420-0. Enolpyruvoyl-2-diphospho-5'-guanosine + 7,8-Didemethyl-8-hydroxy-5-deazariboflavin <=> GMP + Dehydro coenzyme F420-0 (R12648, EC 2.7.8.28). Catalysed by LPPG:FO 2-phospho-L-lactate transferase: Mvan_1733.
- Dehydro coenzyme F420-0 <=> Coenzyme F420-0. Coenzyme F420-0 + FMN <=> Dehydro coenzyme F420-0 + Reduced FMN (R12720, EC 1.3.8.17). Catalysed by dehydro coenzyme F420 reductase / coenzyme F420-0:L-glutamate ligase / coenzyme F420-1:gamma-L-glutamate ligase: Mvan_1732.
- Oxaloacetate <=> L-Aspartate. L-Aspartate + H2O + Oxygen <=> Oxaloacetate + Ammonia + Hydrogen peroxide (R00357, EC 1.4.3.16). Catalysed by L-aspartate oxidase: Mvan_2799.
- 2-Oxoglutarate <=> Succinyl-CoA. 2-Oxoglutarate + CoA + NAD+ <=> Succinyl-CoA + CO2 + NADH + H+ (R08549, EC 1.2.1.105). Catalysed by dihydrolipoyl dehydrogenase: Mvan_0794; multifunctional 2-oxoglutarate metabolism enzyme: Mvan_4477.
- D-Glutamate <=> D-Glutamine. D-Glutamine + H2O <=> D-Glutamate + Ammonia (R01579, EC 3.5.1.2). Catalysed by phosphoribosylformylglycinamidine synthase subunit PurQ / glutaminase: Mvan_5128.
- (3S)-Citramalyl-CoA <=> (S)-2-Methylmalate. Succinyl-CoA + (S)-2-Methylmalate <=> Succinate + (3S)-Citramalyl-CoA (R03154, EC 2.8.3.22). Catalysed by itaconate CoA-transferase: Mvan_4208.
- Lanosterol <=> 4,4-Dimethyl-5alpha-cholesta-8,14,24-trien-3beta-ol. Lanosterol + 6 Reduced ferredoxin + 6 H+ + 3 Oxygen <=> 4,4-Dimethyl-5alpha-cholesta-8,14,24-trien-3beta-ol + Formate + 6 Oxidized ferredoxin + 4 H2O (R12323, EC 1.14.15.36). Catalysed by sterol 14alpha-demethylase: Mvan_5161.
- 5'-Methylthioadenosine <=> 5'-S-Methyl-5'-thioinosine. 5'-Methylthioadenosine + H2O <=> 5'-S-Methyl-5'-thioinosine + Ammonia (R09660, EC 3.5.4.31). Catalysed by 5-methylthioadenosine/S-adenosylhomocysteine deaminase: Mvan_3147, Mvan_3159.
- Succinate semialdehyde <=> 2,4-Dihydroxyhept-2-enedioate. Succinate semialdehyde + Pyruvate <=> 2,4-Dihydroxyhept-2-enedioate (R01647, EC 4.1.2.52). Catalysed by 4-hydroxy-2-oxoheptanedioate aldolase: Mvan_2241.

Name of this pathway: Metabolic pathways - Mycolicibacterium vanbaalenii
KEGG pathway mva01100
